One subsystem of mCADRE_iMiceBrain (BaloniLab/iMiceBrain), a genome-scale metabolic model of Mus musculus: 13 reactions and 19 genes.

1. Glycine cleavage complex  lipoamide   mitochondrial, EC 1.8.1.4
   NAD+ + Dihydrolipoamide ⇌ H+ + NADH + Lipoamide  (mitochondrion)
   Genes: Amt and Dld and Gldc and Gcsh
   Rhea 33059, 33060; KEGG R01698; MetaNetX MNXR100066

2. Glycine hydroxymethyltransferase  reversible  mitochondrial, EC 2.1.2.1
   5,6,7,8-Tetrahydrofolate + L-Serine ⇌ H2O + Glycine + 5,10-Methylenetetrahydrofolate  (mitochondrion)
   Genes: Shmt2 or Shmt1
   Rhea 15481, 15482; KEGG R00945; MetaNetX MNXR100142

3. 5 aminolevulinate synthase, EC 2.3.1.37
   H+ + Glycine + Succinyl Coenzyme A → CoA + CO2 + 5-Amino-4-Oxopentanoate  (mitochondrion)
   Genes: Alas2 or Gcat or Alas1
   Rhea 12921, 12922; KEGG R00830; MetaNetX MNXR95695

4. Phosphoglycerate dehydrogenase, EC 1.1.1.95
   NAD+ + 3-Phospho-D-Glycerate → H+ + NADH + 3-Phosphonatooxypyruvate  (cytoplasm)
   Genes: Phgdh
   Rhea 12641, 12642; KEGG R01513; MetaNetX MNXR102527

5. Phosphoserine transaminase, EC 2.6.1.52
   L-Glutamate + 3-Phosphonatooxypyruvate → 2-Oxoglutarate + O-Phospho-L-Serine  (cytoplasm)
   Genes: Psat1
   Rhea 14329, 14330; KEGG R04173; MetaNetX MNXR103225

6. Phosphoserine phosphatase (L-serine), EC 3.1.3.3
   H2O + O-Phospho-L-Serine → Orthophosphate + L-Serine  (cytoplasm)
   Genes: Psph
   Rhea 21208, 21209; KEGG R00582; MetaNetX MNXR103260

7. L-Serine hydro-lyase, EC 4.3.1.17
   L-Serine → H2O + 2-Aminoacrylic Acid  (cytoplasm)
   Genes: Sds
   Rhea 40663, 40664; KEGG R00590; MetaNetX MNXR104344

8. Serine-pyruvate aminotransferase, EC 2.6.1.51
   Pyruvate + L-Serine → L-Alanine + 3-Hydroxypyruvate  (cytoplasm)
   Genes: Agxt
   Rhea 22852, 22853; KEGG R00585; MetaNetX MNXR104504

9. Glycine hydroxymethyltransferase, reversible, EC 2.1.2.1
   L-Serine + 5,6,7,8-Tetrahydrofolate ⇌ H2O + Glycine + 5,10-Methylenetetrahydrofolate  (cytoplasm)
   Genes: Shmt1
   Rhea 15481, 15482; KEGG R00945; MetaNetX MNXR100142

10. Betaine-aldehyde dehydrogenase, EC 1.2.1.8
   H2O + NAD+ + Betaine Aldehyde ⇌ 2 H+ + NADH + Glycine Betaine  (cytoplasm)
   Genes: Aldh7a1
   Rhea 15305, 15306; KEGG R02565; MetaNetX MNXR96237

11. Betaine-aldehyde dehydrogenase, EC 1.2.1.8
   H2O + NADP+ + Betaine Aldehyde ⇌ 2 H+ + NADPH + Glycine Betaine  (cytoplasm)
   Genes: Aldh7a1
   Rhea 30067, 30068; KEGG R02566; MetaNetX MNXR96238

12. N, N-Dimethylglycine:Electron-Transfer Flavoprotein Oxidoreductase (Demethylating)
   H+ + NADPH + Formaldehyde + Sarcosine ⇌ H2O + NADP+ + N,N-Dimethylglycine  (cytoplasm)
   Genes: Pdpr or Dmgdh

13. Glycolate oxidase, EC 1.1.3.15
   Oxygen + Glycolate → Hydrogen Peroxide + Glyoxylate  (cytoplasm)
   Genes: Hao1 or Hao2
   Rhea 25311, 25312; KEGG R00475; MetaNetX MNXR100338

Subsystem: Glycine, serine, alanine, and threonine metabolism